AGORA2 Helicobacter pylori UM054: Folate metabolism
Organism: Helicobacter pylori UM054
26 reactions and 22 genes.
Reactions are grouped by the subsystem they have in other AGORA2 strains.

1. 4-amino-4-deoxychorismate synthase (ADCS), EC 2.6.1.85
   chorismate + L-glutamine -> 4-amino-4-deoxychorismate + L-glutamate  (cytoplasm)
   Genes: 1287062.3.348_21.peg or 1287062.3.804_22.peg

2. 4-aminobenzoate synthase (ADCL), EC 4.1.3.38
   4-amino-4-deoxychorismate -> 4-Aminobenzoate + H+ + Pyruvate  (cytoplasm)
   Genes: 1287062.3.804_22.peg

3. dihydropteroate synthase (DHPS), EC 2.5.1.15
   2-Amino-4-hydroxy-6-hydroxymethyl-7,8-dihydropteridine + 4-Aminobenzoate -> Dihydropteroate + H2O  (cytoplasm)
   Genes: H265_RS0103005 or WP_024114511.1 or WP_024114585.1

4. dihydrofolate synthase (DHFS), EC 6.3.2.12
   ATP + Dihydropteroate + L-glutamate -> ADP + 7,8-Dihydrofolate + H+ + phosphate  (cytoplasm)
   Genes: 1287062.3.172_11_19.peg

5. dihydrofolate reductase (DHFOR2), EC 1.5.1.3
   7,8-Dihydrofolate + NADP+ <-> Folate + NADPH  (cytoplasm)
   Genes: H265_RS0103005

6. Dihydrofolate Reductase (DHFR), EC 1.5.1.3
   7,8-Dihydrofolate + H+ + NADPH <-> NADP+ + 5,6,7,8-Tetrahydrofolate  (cytoplasm)
   Genes: 1287062.3.592_13.peg

7. 5-Formyltetrahydrofolate:L-glutamate N-formiminotransferase (5MTHFGLUNFT)
   5-formyltetrahydrofolate(2-) + L-glutamate <-> H+ + N-Formyl-L-glutamate + 5,6,7,8-Tetrahydrofolate  (cytoplasm)
   Genes: H265_RS0107550 or WP_024115118.1

8. TetrahydrofolateL-glutamate gamma-ligase (ADP-forming) (FPGS_tm), EC 6.3.2.17
   ATP + L-glutamate + 5,6,7,8-Tetrahydrofolate -> ADP + H+ + phosphate + Tetrahydrofolyl-[Glu](2)  (cytoplasm)
   Genes: 1287062.3.172_11_19.peg

9. Glutamate formiminotransferase (EC 2.1.2.5) @ Glutamate formyltransferase (GLUFORT)
   5-Formiminotetrahydrofolate + L-glutamate <-> N-Formimidoyl-L-glutamate + H+ + 5,6,7,8-Tetrahydrofolate  (cytoplasm)
   Genes: H265_RS0107550 or WP_024115118.1

10. Formate:dihydrofolate ligase (ADP-forming) (FDHFL)
   ATP + 7,8-Dihydrofolate + Formate <-> 10-Formyldihydrofolate + ADP + phosphate  (cytoplasm)
   Genes: WP_024114493.1

11. dihydropteroate synthase (FOLD3), EC 2.5.1.15
   2-Amino-4-hydroxy-6-hydroxymethyl-7,8-dihydropteridine diphosphate + 4-Aminobenzoate -> Dihydropteroate + Diphosphate  (cytoplasm)
   Genes: 1287062.3.592_13.peg

12. Folylpolyglutamate Synthetase (10Fthf) (FPGS7), EC 6.3.2.17
   10-Formyltetrahydrofolate + ATP + 4 L-glutamate -> 10-formyltetrahydrofolate-[Glu](5) + ADP + 3 H2O + H+ + phosphate  (cytoplasm)
   Genes: H265_RS0100885 and (H265_RS0100885 or WP_024114230.1)

13. Meso-diaminopimelate D-dehydrogenase (DAPMDH), EC 1.4.1.16
   meso-2,6-Diaminoheptanedioate + H2O + NADP+ <-> H+ + L-2-Amino-6-oxopimelate + NADPH + Ammonium  (cytoplasm)
   Genes: 1287062.3.299.peg

14. Dihydroneopterin triphosphate pyrophosphatase (DNTPPA), EC 3.6.1.-
   7,8-dihydroneopterin 3-triphosphate(4-) + H2O -> Dihydroneopterin monophosphate + H+ + Diphosphate  (cytoplasm)

15. Dihydroneopterin monophosphate dephosphorylase (DNMPPA), EC 3.6.1.-
   Dihydroneopterin monophosphate + H2O -> Dihydroneopterin + phosphate  (cytoplasm)

16. dihydroneopterin aldolase (DHNPA), EC 4.1.2.25
   Dihydroneopterin -> 2-Amino-4-hydroxy-6-hydroxymethyl-7,8-dihydropteridine + glycolaldehyde  (cytoplasm)
   Genes: 1287062.3.781_7.peg or 1287062.3.925_7.peg

17. 2-amino-4-hydroxy-6-hydroxymethyldihydropteridine diphosphokinase (HPPK), EC 2.7.6.3
   2-Amino-4-hydroxy-6-hydroxymethyl-7,8-dihydropteridine + ATP -> 2-Amino-4-hydroxy-6-hydroxymethyl-7,8-dihydropteridine diphosphate + AMP + H+  (cytoplasm)
   Genes: 1287062.3.480.peg

18. 5-Formethyltetrahydrofolate Cyclo-Ligase (FTHFCL), EC 6.3.3.2
   5-formyltetrahydrofolate(2-) + ATP -> ADP + 5,10-Methenyltetrahydrofolate + phosphate  (cytoplasm)
   Genes: WP_024114730.1 or H265_RS0104710

19. Methenyltetrahydrofolate Cyclohydrolase (MTHFC), EC 3.5.4.9
   H2O + 5,10-Methenyltetrahydrofolate <-> 10-Formyltetrahydrofolate + H+  (cytoplasm)
   Genes: H265_RS0105940 and H265_RS0105940

20. formyltetrahydrofolate deformylase (FTHFD), EC 3.5.1.10
   10-Formyltetrahydrofolate + H2O -> Formate + H+ + 5,6,7,8-Tetrahydrofolate  (cytoplasm)
   Genes: WP_000889142.1 or H265_RS0107950

21. Methylenetetrahydrofolate Dehydrogenase (NADP) (MTHFD), EC 1.5.1.5
   5,10-Methylenetetrahydrofolate + NADP+ <-> 5,10-Methenyltetrahydrofolate + NADPH  (cytoplasm)
   Genes: H265_RS0105940 and H265_RS0105940

22. GTP 7, 8-8, 9-Dihydrolase (r0120), EC 3.5.4.16
   GTP + H2O -> Formamidopyrimidine nucleoside triphosphate  (cytoplasm)
   Genes: H265_RS0108220

23. Formamidopyrimidine Nucleoside Triphosphate 7, 8-8, 9-Dihydrolase (r0775), EC 3.5.4.16
   Formamidopyrimidine nucleoside triphosphate + H2O -> 2,5-Diaminopyrimidine nucleoside triphosphate + Formate + H+  (cytoplasm)
   Genes: H265_RS0108220

24. GTP 7, 8-8, 9-Dihydrolase (r0777), EC 3.5.4.16
   2,5-Diaminopyrimidine nucleoside triphosphate -> 2,5-Diamino-6-(5-triphosphoryl-3,4-trihydroxy-2-oxopentyl)- amino-4-oxopyrimidine  (cytoplasm)
   Genes: H265_RS0108220

25. 2-Amino-4-Hydroxy-6- (Erythro-1, 2, 3-Trihydroxypropyl) Dihydropteridine Triphosphate 7, 8-8, 9-Dihydrolase (r0708), EC 3.5.4.16
   7,8-dihydroneopterin 3-triphosphate(4-) + H2O -> 2,5-Diamino-6-(5-triphosphoryl-3,4-trihydroxy-2-oxopentyl)- amino-4-oxopyrimidine  (cytoplasm)
   Genes: H265_RS0108220

26. 5-Methyltetrahydrofolate:NAD+ Oxidoreductase / Ec:1.5.1.20 (r0792)
   5-Methyltetrahydrofolate + NAD+ <-> 2 H+ + 5,10-Methylenetetrahydrofolate + NADH  (cytoplasm)